Reactions with no subsystem in Shigella flexneri 2a str. 2457T (part 4 of 5)
Subsystem of Shigella flexneri 2a str. 2457T SEED model (ModelSEED/ProjectNotebooks), a genome-scale metabolic model of Shigella flexneri 2a str. 2457T. It holds 918 reactions and 548 genes.

587. 7-methyl-trans-oct-2-enoyl-ACP:NAD+ oxidoreductase (A-specific), EC 1.3.1.0
   NADH + H+ + 7-methyl-trans-oct-2-enoyl-ACP -> NAD + 7-methyl-octanoyl-ACP  (cytosol)
   Genes: peg.1238

588. 7-methyl-octanoyl-ACP:malonyl-[acyl-carrier-protein] C-acyltransferase (decarboxylating), EC 2.3.1.0
   H+ + Malonyl-acyl-carrierprotein- + 7-methyl-octanoyl-ACP -> CO2 + ACP + 9-methyl-3-oxo-decanoyl-ACP  (cytosol)
   Genes: peg.1054 and peg.1058

589. 9-methyl-3-oxo-decanoyl-ACP:NADP+ oxidoreductase, EC 1.1.1.0
   NADPH + H+ + 9-methyl-3-oxo-decanoyl-ACP <-> NADP + 9-methyl-3-hydroxy-decanoyl-ACP  (cytosol)
   Genes: peg.1056

590. 9-methyl-3-hydroxy-decanoyl-ACP hydro-lyase, EC 4.2.1.0
   9-methyl-3-hydroxy-decanoyl-ACP <-> H2O + 9-methyl-trans-dec-2-enoyl-ACP  (cytosol)
   Genes: peg.166

591. 9-methyl-trans-dec-2-enoyl-ACP:NAD+ oxidoreductase (A-specific), EC 1.3.1.0
   NADH + H+ + 9-methyl-trans-dec-2-enoyl-ACP -> NAD + 9-methyl-decanoyl-ACP  (cytosol)
   Genes: peg.1238

592. 9-methyl-decanoyl-ACP:malonyl-[acyl-carrier-protein] C-acyltransferase (decarboxylating), EC 2.3.1.0
   H+ + Malonyl-acyl-carrierprotein- + 9-methyl-decanoyl-ACP -> CO2 + ACP + 11-methyl-3-oxo-dodecanoyl-ACP  (cytosol)
   Genes: peg.1054 and peg.1058

593. 11-methyl-3-oxo-dodecanoyl-ACP:NADP+ oxidoreductase, EC 1.1.1.0
   NADPH + H+ + 11-methyl-3-oxo-dodecanoyl-ACP <-> NADP + 11-methyl-3-hydroxy-dodecanoyl-ACP  (cytosol)
   Genes: peg.1056

594. 11-methyl-3-hydroxy-dodecanoyl-ACP hydro-lyase, EC 4.2.1.0
   11-methyl-3-hydroxy-dodecanoyl-ACP <-> H2O + 11-methyl-trans-dodec-2-enoyl-ACP  (cytosol)
   Genes: peg.166

595. 11-methyl-trans-dodec-2-enoyl-ACP:NAD+ oxidoreductase (A-specific), EC 1.3.1.0
   NADH + H+ + 11-methyl-trans-dodec-2-enoyl-ACP -> NAD + 11-methyl-dodecanoyl-ACP  (cytosol)
   Genes: peg.1238

596. 11-methyl-dodecanoyl-ACP:malonyl-[acyl-carrier-protein] C-acyltransferase (decarboxylating), EC 2.3.1.0
   H+ + Malonyl-acyl-carrierprotein- + 11-methyl-dodecanoyl-ACP -> CO2 + ACP + 13-methyl-3-oxo-tetra-decanoyl-ACP  (cytosol)
   Genes: peg.1054 and peg.1058

597. 13-methyl-3-oxo-tetra-decanoyl-ACP:NADP+ oxidoreductase, EC 1.1.1.0
   NADPH + H+ + 13-methyl-3-oxo-tetra-decanoyl-ACP <-> NADP + 13-methyl-3-hydroxy-tetra-decanoyl-ACP  (cytosol)
   Genes: peg.1056

598. 13-methyl-3-hydroxy-tetra-decanoyl-ACP hydro-lyase, EC 4.2.1.0
   13-methyl-3-hydroxy-tetra-decanoyl-ACP <-> H2O + 13-methyl-trans-tetra-dec-2-enoyl-ACP  (cytosol)
   Genes: peg.166

599. 13-methyl-trans-tetra-dec-2-enoyl-ACP:NAD+ oxidoreductase (A-specific), EC 1.3.1.0
   NADH + H+ + 13-methyl-trans-tetra-dec-2-enoyl-ACP -> NAD + 13-methyl-tetra-decanoyl-ACP  (cytosol)
   Genes: peg.1238

600. 13-methyl-tetra-decanoyl-ACP:malonyl-[acyl-carrier-protein] C-acyltransferase (decarboxylating), EC 2.3.1.0
   H+ + Malonyl-acyl-carrierprotein- + 13-methyl-tetra-decanoyl-ACP -> CO2 + ACP + 15-methyl-3-oxo-hexa-decanoyl-ACP  (cytosol)
   Genes: peg.1054 and peg.1058

601. 15-methyl-3-oxo-hexa-decanoyl-ACP:NADP+ oxidoreductase, EC 1.1.1.0
   NADPH + H+ + 15-methyl-3-oxo-hexa-decanoyl-ACP <-> NADP + 15-methyl-3-hydroxy-hexa-decanoyl-ACP  (cytosol)
   Genes: peg.1056

602. 15-methyl-3-hydroxy-hexa-decanoyl-ACP hydro-lyase, EC 4.2.1.0
   15-methyl-3-hydroxy-hexa-decanoyl-ACP <-> H2O + 15-methyl-trans-hexa-dec-2-enoyl-ACP  (cytosol)
   Genes: peg.166

603. 15-methyl-trans-hexa-dec-2-enoyl-ACP:NAD+ oxidoreductase (A-specific), EC 1.3.1.0
   NADH + H+ + 15-methyl-trans-hexa-dec-2-enoyl-ACP -> NAD + 15-methyl-hexa-decanoyl-ACP  (cytosol)
   Genes: peg.1238

604. 4-methyl-3-oxo-pentanoyl-ACP:NADP+ oxidoreductase, EC 1.1.1.0
   NADPH + H+ + 4-methyl-3-oxo-pentanoyl-ACP <-> NADP + 4-methyl-3-hydroxy-pentanoyl-ACP  (cytosol)
   Genes: peg.1056

605. 4-methyl-3-hydroxy-pentanoyl-ACP hydro-lyase, EC 4.2.1.0
   4-methyl-3-hydroxy-pentanoyl-ACP <-> H2O + 4-methyl-trans-pent-2-enoyl-ACP  (cytosol)
   Genes: peg.166

606. 4-methyl-trans-pent-2-enoyl-ACP:NAD+ oxidoreductase (A-specific), EC 1.3.1.0
   NADH + H+ + 4-methyl-trans-pent-2-enoyl-ACP -> NAD + 4-methyl-pentanoyl-ACP  (cytosol)
   Genes: peg.1238

607. 4-methyl-pentanoyl-ACP:malonyl-[acyl-carrier-protein] C-acyltransferase (decarboxylating), EC 2.3.1.0
   H+ + Malonyl-acyl-carrierprotein- + 4-methyl-pentanoyl-ACP -> CO2 + ACP + 6-methyl-3-oxo-heptanoyl-ACP  (cytosol)
   Genes: peg.1054 and peg.1058

608. 6-methyl-3-oxo-heptanoyl-ACP:NADP+ oxidoreductase, EC 1.1.1.0
   NADPH + H+ + 6-methyl-3-oxo-heptanoyl-ACP <-> NADP + 6-methyl-3-hydroxy-heptanoyl-ACP  (cytosol)
   Genes: peg.1056

609. 6-methyl-3-hydroxy-heptanoyl-ACP hydro-lyase, EC 4.2.1.0
   6-methyl-3-hydroxy-heptanoyl-ACP <-> H2O + 6-methyl-trans-hept-2-enoyl-ACP  (cytosol)
   Genes: peg.166

610. 6-methyl-trans-hept-2-enoyl-ACP:NAD+ oxidoreductase (A-specific), EC 1.3.1.0
   NADH + H+ + 6-methyl-trans-hept-2-enoyl-ACP -> NAD + 6-methyl-heptanoyl-ACP  (cytosol)
   Genes: peg.1238

611. 6-methyl-heptanoyl-ACP:malonyl-[acyl-carrier-protein] C-acyltransferase (decarboxylating), EC 2.3.1.0
   H+ + Malonyl-acyl-carrierprotein- + 6-methyl-heptanoyl-ACP -> CO2 + ACP + 8-methyl-3-oxo-nonanoyl-ACP  (cytosol)
   Genes: peg.1054 and peg.1058

612. 8-methyl-3-oxo-nonanoyl-ACP:NADP+ oxidoreductase, EC 1.1.1.0
   NADPH + H+ + 8-methyl-3-oxo-nonanoyl-ACP <-> NADP + 8-methyl-3-hydroxy-nonanoyl-ACP  (cytosol)
   Genes: peg.1056

613. 8-methyl-3-hydroxy-nonanoyl-ACP hydro-lyase, EC 4.2.1.0
   8-methyl-3-hydroxy-nonanoyl-ACP <-> H2O + 8-methyl-trans-non-2-enoyl-ACP  (cytosol)
   Genes: peg.166

614. 8-methyl-trans-non-2-enoyl-ACP:NAD+ oxidoreductase (A-specific), EC 1.3.1.0
   NADH + H+ + 8-methyl-trans-non-2-enoyl-ACP -> NAD + 8-methyl-nonanoyl-ACP  (cytosol)
   Genes: peg.1238

615. 8-methyl-nonanoyl-ACP:malonyl-[acyl-carrier-protein] C-acyltransferase (decarboxylating), EC 2.3.1.0
   H+ + Malonyl-acyl-carrierprotein- + 8-methyl-nonanoyl-ACP -> CO2 + ACP + 10-methyl-3-oxo-undecanoyl-ACP  (cytosol)
   Genes: peg.1054 and peg.1058

616. 10-methyl-3-oxo-undecanoyl-ACP:NADP+ oxidoreductase, EC 1.1.1.0
   NADPH + H+ + 10-methyl-3-oxo-undecanoyl-ACP <-> NADP + 10-methyl-3-hydroxy-undecanoyl-ACP  (cytosol)
   Genes: peg.1056

617. 10-methyl-3-hydroxy-undecanoyl-ACP hydro-lyase, EC 4.2.1.0
   10-methyl-3-hydroxy-undecanoyl-ACP <-> H2O + 10-methyl-trans-undec-2-enoyl-ACP  (cytosol)
   Genes: peg.166

618. 10-methyl-trans-undec-2-enoyl-ACP:NAD+ oxidoreductase (A-specific), EC 1.3.1.0
   NADH + H+ + 10-methyl-trans-undec-2-enoyl-ACP -> NAD + 10-methyl-undecanoyl-ACP  (cytosol)
   Genes: peg.1238

619. 10-methyl-undecanoyl-ACP:malonyl-[acyl-carrier-protein] C-acyltransferase (decarboxylating), EC 2.3.1.0
   H+ + Malonyl-acyl-carrierprotein- + 10-methyl-undecanoyl-ACP -> CO2 + ACP + 12-methyl-3-oxo-tridecanoyl-ACP  (cytosol)
   Genes: peg.1054 and peg.1058

620. 12-methyl-3-oxo-tridecanoyl-ACP:NADP+ oxidoreductase, EC 1.1.1.0
   NADPH + H+ + 12-methyl-3-oxo-tridecanoyl-ACP <-> NADP + 12-methyl-3-hydroxy-tridecanoyl-ACP  (cytosol)
   Genes: peg.1056

621. 12-methyl-3-hydroxy-tridecanoyl-ACP hydro-lyase, EC 4.2.1.0
   12-methyl-3-hydroxy-tridecanoyl-ACP <-> H2O + 12-methyl-trans-tridec-2-enoyl-ACP  (cytosol)
   Genes: peg.166

622. 12-methyl-trans-tridec-2-enoyl-ACP:NAD+ oxidoreductase (A-specific), EC 1.3.1.0
   NADH + H+ + 12-methyl-trans-tridec-2-enoyl-ACP -> NAD + 12-methyl-tridecanoyl-ACP  (cytosol)
   Genes: peg.1238

623. 12-methyl-tridecanoyl-ACP:malonyl-[acyl-carrier-protein] C-acyltransferase (decarboxylating), EC 2.3.1.0
   H+ + Malonyl-acyl-carrierprotein- + 12-methyl-tridecanoyl-ACP -> CO2 + ACP + 14-methyl-3-oxo-pentadecanoyl-ACP  (cytosol)
   Genes: peg.1054 and peg.1058

624. 14-methyl-3-oxo-pentadecanoyl-ACP:NADP+ oxidoreductase, EC 1.1.1.0
   NADPH + H+ + 14-methyl-3-oxo-pentadecanoyl-ACP <-> NADP + 14-methyl-3-hydroxy-pentadecanoyl-ACP  (cytosol)
   Genes: peg.1056

625. 14-methyl-3-hydroxy-pentadecanoyl-ACP hydro-lyase, EC 4.2.1.0
   14-methyl-3-hydroxy-pentadecanoyl-ACP <-> H2O + 14-methyl-trans-pentadec-2-enoyl-ACP  (cytosol)
   Genes: peg.166

626. 14-methyl-trans-pentadec-2-enoyl-ACP:NAD+ oxidoreductase (A-specific), EC 1.3.1.0
   NADH + H+ + 14-methyl-trans-pentadec-2-enoyl-ACP -> NAD + 14-methyl-pentadecanoyl-ACP  (cytosol)
   Genes: peg.1238

627. isoheptadecanoyl-CDPdiacylglycerol-serine O-phosphatidyltransferase, EC 2.7.8.8
   L-Serine + CDP-1,2-diisoheptadecanoylglycerol -> CMP + H+ + Diisoheptadecanoylphosphatidylserine  (cytosol)
   Genes: peg.2415

628. isoheptadecanoyl-phosphatidylserine decarboxylase, EC 4.1.1.65
   2 H+ + Diisoheptadecanoylphosphatidylserine <-> CO2 + Diisoheptadecanoylphosphatidylethanolamine  (cytosol)
   Genes: peg.3964

629. Ammonia transport via diffusion
   NH3 [extracellular] <-> NH3 [cytosol]
   Genes: peg.381

630. Heme O synthase, EC 2.5.1.-
   H2O + Heme + Farnesyldiphosphate <-> PPi + hemeO  (cytosol)
   Genes: peg.356

631. L-Arabinose-ABC transport
   H2O [cytosol] + ATP [cytosol] + L-Arabinose [extracellular] -> ADP [cytosol] + Phosphate [cytosol] + H+ [cytosol] + L-Arabinose [cytosol]
   Genes: peg.1266 or (peg.1776 and peg.1777)

632. L-arabinose transport via proton symport
   H+ [extracellular] + L-Arabinose [extracellular] <-> H+ [cytosol] + L-Arabinose [cytosol]
   Genes: peg.2611

633. Dipeptide transport via ABC system (met-ala), EC 3.A.1.5.-
   H2O [cytosol] + ATP [cytosol] + met-L-ala-L [extracellular] -> ADP [cytosol] + Phosphate [cytosol] + H+ [cytosol] + met-L-ala-L [cytosol]
   Genes: (peg.1193 and peg.1194 and peg.1195 and peg.1196 and peg.1197) or peg.1649 or (peg.2050 and peg.2051) or (peg.3605 and peg.3606 and peg.3607 and peg.3608 and peg.3609)

634. L-Glutamine-ABC transport, EC 3.6.3.21, 7.4.2.1
   H2O [cytosol] + ATP [cytosol] + L-Glutamine [extracellular] -> ADP [cytosol] + Phosphate [cytosol] + L-Glutamine [cytosol] + H+ [cytosol]
   Genes: peg.722 and peg.723 and peg.724

635. L-Valine-ABC transport, EC 3.6.3.22
   H2O [cytosol] + ATP [cytosol] + L-Valine [extracellular] -> ADP [cytosol] + Phosphate [cytosol] + H+ [cytosol] + L-Valine [cytosol]
   Genes: peg.3692 or (peg.3695 and peg.3696 and peg.3697 and peg.3698)

636. L-valine transport in via proton symport
   H+ [extracellular] + L-Valine [extracellular] <-> H+ [cytosol] + L-Valine [cytosol]
   Genes: peg.326

637. Dipeptide transport via ABC system (ala-leu), EC 3.6.3.23, 3.A.1.5.-
   H2O [cytosol] + ATP [cytosol] + Ala-Leu [extracellular] -> ADP [cytosol] + Phosphate [cytosol] + H+ [cytosol] + Ala-Leu [cytosol]
   Genes: (peg.1193 and peg.1194 and peg.1195 and peg.1196 and peg.1197) or peg.1649 or (peg.2050 and peg.2051) or (peg.3605 and peg.3606 and peg.3607 and peg.3608 and peg.3609)

638. Deoxyribose transport via ABC system, EC 3.6.3.17
   H2O [cytosol] + ATP [cytosol] + Thyminose [extracellular] -> ADP [cytosol] + Phosphate [cytosol] + H+ [cytosol] + Thyminose [cytosol]
   Genes: peg.3372 and peg.3375

639. Betaine-ABC transport, EC 3.A.1.12.-
   H2O [cytosol] + ATP [cytosol] + BET [extracellular] -> ADP [cytosol] + Phosphate [cytosol] + H+ [cytosol] + BET [cytosol]
   Genes: peg.2473 and peg.2474 and peg.2475

640. magnesium transport in/out via permease (no H+), EC 1.A.35.-.-
   Mg [extracellular] -> Mg [cytosol]
   Genes: peg.3316

641. 2,3-Dihydroxy-3-methylbutanoate:NADP+ oxidoreductase (isomerizing), EC 1.1.1.86
   NADPH + H+ + ALCTT <-> NADP + 2,3-Dihydroxy-isovalerate  (cytosol)
   Genes: peg.3358

642. Gly-Cys ABC transporters, EC 3.A.1.5.-
   H2O [cytosol] + ATP [cytosol] + Gly-Cys [extracellular] -> ADP [cytosol] + Phosphate [cytosol] + Gly-Cys [cytosol]
   Genes: (peg.1193 and peg.1194 and peg.1195 and peg.1196 and peg.1197) or peg.1649 or (peg.2050 and peg.2051) or (peg.3605 and peg.3606 and peg.3607 and peg.3608 and peg.3609)

643. NAD(P) transhydrogenase, EC 1.6.1.1
   NADH [cytosol] + NADP [cytosol] + 2 H+ [extracellular] <-> NAD [cytosol] + NADPH [cytosol] + 2 H+ [cytosol]
   Genes: (peg.1545 and peg.1546) or peg.3176

644. L-methionine R-oxide transport via ABC system
   H2O [cytosol] + ATP [cytosol] + L-methionine R-oxide [extracellular] -> ADP [cytosol] + Phosphate [cytosol] + H+ [cytosol] + L-methionine R-oxide [cytosol]
   Genes: peg.419

645. L-Leucine-ABC transport, EC 3.6.3.22
   H2O [cytosol] + ATP [cytosol] + L-Leucine [extracellular] -> ADP [cytosol] + Phosphate [cytosol] + H+ [cytosol] + L-Leucine [cytosol]
   Genes: peg.3692 and peg.3694 and peg.3695 and peg.3696 and peg.3697 and peg.3698

646. Hypoxanthine ion-coupled transport
   H+ [extracellular] + HYXN [extracellular] <-> H+ [cytosol] + HYXN [cytosol]
   Genes: peg.3406 or peg.3454

647. Xanthine:NAD+ oxidoreductase, EC 1.17.1.4
   H2O + NAD + HYXN <-> NADH + H+ + XAN  (cytosol)
   Genes: peg.2624 and peg.2625 and peg.2626

648. xanthine:NAD+ oxidoreductase, EC 1.17.1.4
   H2O + NAD + XAN <-> NADH + H+ + Urate  (cytosol)
   Genes: peg.2624 and peg.2625 and peg.2626

649. 2',3'-Cyclic GMP 3'-nucleotidohydrolase, EC 3.1.4.16
   H2O + 2',3'-Cyclic GMP -> Gp  (cytosol)
   Genes: peg.3923

650. Lysine/Cadaverine antiporter
   L-Lysine [extracellular] + H+ [extracellular] + Cadaverine [cytosol] <-> L-Lysine [cytosol] + H+ [cytosol] + Cadaverine [extracellular]
   Genes: peg.3936

651. NCAIR synthetase and NCAIR mutase
   ATP + H2CO3 + AIR -> ADP + Phosphate + H+ + 5'-Phosphoribosyl-4-carboxy-5-aminoimidazole  (cytosol)
   Genes: peg.435 and peg.436

652. L-rhamnose transport via proton symport
   H+ [extracellular] + L-Rhamnose [extracellular] <-> H+ [cytosol] + L-Rhamnose [cytosol]
   Genes: peg.4070

653. ATP synthase (four protons for one ATP), EC 3.6.3.14
   ADP [cytosol] + Phosphate [cytosol] + 4 H+ [extracellular] <-> H2O [cytosol] + ATP [cytosol] + 3 H+ [cytosol]
   Genes: peg.3385 and peg.3386 and peg.3387 and peg.3388 and peg.3389 and peg.3390 and peg.3391 and peg.3392 and peg.3393

654. ATP:Sedoheptulose 7-phosphate 1-phosphotransferase, EC 2.7.1.11
   ATP + Sedoheptulose7-phosphate <-> ADP + Sedoheptulose 1,7-bisphosphate  (cytosol)
   Genes: peg.3219

655. Vitamin ABC transport
   H2O [cytosol] + ATP [cytosol] + Vitamin B12 [extracellular] -> ADP [cytosol] + Phosphate [cytosol] + H+ [cytosol] + Vitamin B12 [cytosol]
   Genes: peg.1451 and peg.1453 and peg.147

656. D-galactose transport in via proton symport
   H+ [extracellular] + Galactose [extracellular] <-> H+ [cytosol] + Galactose [cytosol]
   Genes: peg.2611 or peg.2688

657. Raffinose galactohydrolase, EC 3.2.1.22
   H2O + Melitose <-> Sucrose + Galactose  (cytosol)
   Genes: peg.3117

658. rxn03838, EC 3.2.1.22
   H2O + Manninotriose <-> Galactose + Melibiose  (cytosol)
   Genes: peg.3117

659. a-galactosidase (stachyose), EC 3.2.1.22
   H2O + Stachyose <-> Galactose + Melitose  (cytosol)
   Genes: peg.3117

660. melibiose transport in via symport
   H+ [extracellular] + Melibiose [extracellular] <-> H+ [cytosol] + Melibiose [cytosol]
   Genes: peg.3118

661. SERt2, EC 2.A.42.-.-
   L-Serine [extracellular] + H+ [extracellular] <-> L-Serine [cytosol] + H+ [cytosol]
   Genes: peg.2571 or peg.2615 or peg.2883 or peg.3610 or peg.3928

662. rxn05126, EC 1.2.1.-
   H2O + NAD + gamma-glutamyl-gamma-butyraldehyde <-> NADH + 2 H+ + gamma-Glutamyl-GABA  (cytosol)
   Genes: peg.1249

663. gamma-glutamyl-gamma aminobutyric acid dehydrogenase, EC 1.2.1.-
   H2O + NADP + gamma-glutamyl-gamma-butyraldehyde <-> NADPH + 2 H+ + gamma-Glutamyl-GABA  (cytosol)
   Genes: peg.1249

664. nitric oxide, NADPH2:oxygen oxidoreductase, EC 1.14.12.17
   NADPH + 2 O2 + 2 NO <-> NADP + H+ + 2 Nitrate  (cytosol)
   Genes: peg.2368

665. nitric oxide, NAD(P)H2:oxygen oxidoreductase, EC 1.14.12.17
   NADH + 2 O2 + 2 NO <-> NAD + H+ + 2 Nitrate  (cytosol)
   Genes: peg.2368

666. nitrate transport in via proton symport
   H+ [extracellular] + Nitrate [extracellular] <-> H+ [cytosol] + Nitrate [cytosol]
   Genes: peg.1176 or peg.1664

667. rxn00574
   2 H+ + Nitrate -> H2O + Nitrite  (cytosol)
   Genes: none (spontaneous)

668. Glycolate transport via proton symport
   H+ [extracellular] + Glycolate [extracellular] <-> H+ [cytosol] + Glycolate [cytosol]
   Genes: peg.2754

669. INSt2r
   H+ [extracellular] + Inosine [extracellular] <-> H+ [cytosol] + Inosine [cytosol]
   Genes: peg.2226 or peg.2714

670. Potassium ABC transporter, EC 3.6.3.10, 3.6.3.12, 7.2.2.d
   H2O [cytosol] + ATP [cytosol] + K+ [extracellular] -> ADP [cytosol] + Phosphate [cytosol] + H+ [cytosol] + K+ [cytosol]
   Genes: peg.563 and peg.564

671. Malate transport via proton symport (2 H)
   2 H+ [extracellular] + L-Malate [extracellular] <-> 2 H+ [cytosol] + L-Malate [cytosol]
   Genes: peg.3619

672. methanesulfonate transport via ABC system
   H2O [cytosol] + ATP [cytosol] + methanesulfonate [extracellular] -> ADP [cytosol] + Phosphate [cytosol] + H+ [cytosol] + methanesulfonate [cytosol]
   Genes: peg.897 and peg.901

673. FMNH2-dependent monooxygenase (methanesulfonate), EC 1.14.14.34
   O2 + flavin_mononucleotide reduced_C17H22N4O9P + methanesulfonate -> H2O + FMN + Formaldehyde + Sulfite  (cytosol)
   Genes: peg.900

674. FMNH2:NADP+ oxidoreductase, EC 1.5.1.29
   NADPH + FMN + H+ -> NADP + flavin_mononucleotide reduced_C17H22N4O9P  (cytosol)
   Genes: peg.762 or peg.902

675. FMNH2-dependent monooxygenase (sulfoacetate)
   O2 + flavin_mononucleotide reduced_C17H22N4O9P + Sulfoacetate -> H2O + Glyoxalate + FMN + Sulfite  (cytosol)
   Genes: peg.900

676. Glyoxylate carboxy-lyase (dimerizing), EC 4.1.1.47
   2 Glyoxalate + H+ -> CO2 + Tartronate semialdehyde  (cytosol)
   Genes: peg.428

677. (R)-Glycerate:NADP+ oxidoreductase, EC 1.1.1.60
   NADP + Glycerate <-> NADPH + H+ + Tartronate semialdehyde  (cytosol)
   Genes: peg.2894

678. Hydroxypyruvate ketol-isomerase, EC 5.3.1.22
   Hydroxypyruvate <-> Tartronate semialdehyde  (cytosol)
   Genes: peg.429

679. FMNH2:NAD+ oxidoreductase, EC 1.5.1.29
   NADH + FMN + H+ -> NAD + flavin_mononucleotide reduced_C17H22N4O9P  (cytosol)
   Genes: peg.902

680. FMN-dependent monooxygenase (hexanesulfonate)
   O2 + flavin_mononucleotide reduced_C17H22N4O9P + hexanesulfonate -> H2O + FMN + Sulfite + hexanal  (cytosol)
   Genes: peg.900

681. FMN-dependent monooxygenase (taurine), EC 1.14.14.5
   O2 + Taurine + flavin_mononucleotide reduced_C17H22N4O9P -> H2O + FMN + Sulfite + Aminoacetaldehyde  (cytosol)
   Genes: peg.900

682. FMNH2-dependent monooxygenase, EC 1.14.14.5
   O2 + flavin_mononucleotide reduced_C17H22N4O9P + Isethionate -> H2O + FMN + Sulfite + Glycolaldehyde  (cytosol)
   Genes: peg.900

683. FMNH2-dependent monooxygenase (ethanesulfonate)
   O2 + flavin_mononucleotide reduced_C17H22N4O9P + ethanesulfonate -> H2O + FMN + Acetaldehyde + Sulfite  (cytosol)
   Genes: peg.900

684. FMNH2-dependent monooxygenase (butanesulfonate), EC 1.14.14.5
   O2 + flavin_mononucleotide reduced_C17H22N4O9P + butanesulfonate -> H2O + FMN + Sulfite + Butanal  (cytosol)
   Genes: peg.900

685. Orthophosphate-ABC transport, EC 3.6.3.27, 3.A.1.7.-, 7.3.2.1
   H2O [cytosol] + ATP [cytosol] + Phosphate [extracellular] <-> ADP [cytosol] + 2 Phosphate [cytosol] + H+ [cytosol]
   Genes: peg.3469 and peg.3471 and peg.3472

686. Pantothenate sodium symporter
   PAN [extracellular] + Na+ [extracellular] <-> PAN [cytosol] + Na+ [cytosol]
   Genes: peg.3018

687. 3-Oxooctodecanoyl-ACP:malonyl-[acyl-carrier-protein] C-acyltransferase (decarboxylating), EC 2.3.1.0
   H+ + hexadecanoyl-acp + Malonyl-acyl-carrierprotein- -> CO2 + ACP + 3-Oxooctodecanoyl-ACP  (cytosol)
   Genes: peg.1054 and peg.1058

688. 3-Hydroxyoctodecanoyl-ACP:NADP+ oxidoreductase, EC 1.1.1.0
   NADPH + H+ + 3-Oxooctodecanoyl-ACP <-> NADP + 3-Hydroxyoctodecanoyl-ACP  (cytosol)
   Genes: peg.1056

689. trans-Octodec-2-enoyl-ACP hydro-lyase, EC 4.2.1.0
   3-Hydroxyoctodecanoyl-ACP <-> H2O + trans-Octodec-2-enoyl-ACP  (cytosol)
   Genes: peg.166

690. trans-Octodec-2-enoyl-ACP:NAD+ oxidoreductase (A-specific), EC 1.3.1.0
   NADH + H+ + trans-Octodec-2-enoyl-ACP -> NAD + Octodecanoyl-ACP  (cytosol)
   Genes: peg.1238

691. iron (II) transport via ABC system
   H2O [cytosol] + ATP [cytosol] + Fe2+ [extracellular] -> ADP [cytosol] + Phosphate [cytosol] + H+ [cytosol] + Fe2+ [cytosol]
   Genes: peg.3737

692. Fe(II):oxygen oxidoreductase, EC 1.16.3.1
   O2 + 4 H+ + 4 Fe2+ <-> 2 H2O + 4 fe3  (cytosol)
   Genes: peg.725

693. (S)-3-Hydroxytetradecanoyl-CoA hydro-lyase, EC 4.2.1.17
   (S)-3-Hydroxytetradecanoyl-CoA <-> H2O + (2E)-Tetradecenoyl-CoA  (cytosol)
   Genes: peg.2191 or peg.3288

694. acyl-CoA dehydrogenase (tetradecanoyl-CoA), EC 1.3.99.3
   NADH + H+ + (2E)-Tetradecenoyl-CoA -> NAD + Myristoyl-CoA  (cytosol)
   Genes: peg.269

695. arsenite transporter via uniport
   Arsenite [cytosol] <-> Arsenite [extracellular]
   Genes: peg.3642

696. UDPglucose pyrophosphohydrolase, EC 3.6.1.8
   H2O + UDP-glucose -> Glucose-1-phosphate + UMP  (cytosol)
   Genes: peg.409

697. Gly-Try ABC transporters, EC 3.A.1.5.-
   H2O [cytosol] + ATP [cytosol] + Gly-Tyr [extracellular] -> ADP [cytosol] + Phosphate [cytosol] + Gly-Tyr [cytosol]
   Genes: (peg.1193 and peg.1194 and peg.1195 and peg.1196 and peg.1197) or peg.1649 or (peg.2050 and peg.2051) or (peg.3605 and peg.3606 and peg.3607 and peg.3608 and peg.3609)

698. Sulfate-ABC transport, EC 3.6.3.25
   H2O [cytosol] + ATP [cytosol] + Sulfate [extracellular] -> ADP [cytosol] + Phosphate [cytosol] + Sulfate [cytosol] + H+ [cytosol]
   Genes: peg.2236 or (peg.2244 and peg.2245 and peg.2246 and peg.2247)

699. Sulfate adenyltransferase, EC 2.7.7.4
   H2O + ATP + GTP + Sulfate <-> Phosphate + PPi + GDP + APS  (cytosol)
   Genes: peg.2537 and peg.2538

700. sulfate transport in via proton symport, EC 2.A.53.-.-
   Sulfate [extracellular] + H+ [extracellular] <-> Sulfate [cytosol] + H+ [cytosol]
   Genes: UNIVERSAL

701. NADH dehydrogenase (ubiquinone-8 & 3.5 protons), EC 1.6.5.3
   NADH [cytosol] + 4.5 H+ [cytosol] + Ubiquinone-8 [cytosol] <-> NAD [cytosol] + 3.5 H+ [extracellular] + Ubiquinol-8 [cytosol]
   Genes: peg.2131 and peg.2132 and peg.2133 and peg.2134 and peg.2135 and peg.2136 and peg.2137 and peg.2138 and peg.2139 and peg.2140 and peg.2141 and peg.2142 and peg.2143

702. Cytidine ion-coupled transport
   H+ [extracellular] + Cytidine [extracellular] <-> H+ [cytosol] + Cytidine [cytosol]
   Genes: peg.2226 or peg.2714

703. GTP:cytidine 5'-phosphotransferase, EC 2.7.1.48
   GTP + Cytidine <-> GDP + CMP  (cytosol)
   Genes: peg.1944

704. UTP:cytidine 5'-phosphotransferase, EC 2.7.1.48
   UTP + Cytidine <-> UDP + CMP  (cytosol)
   Genes: peg.1944

705. ATP:cytidine 5'-phosphotransferase, EC 2.7.1.48
   ATP + Cytidine <-> ADP + CMP  (cytosol)
   Genes: peg.1944

706. FACOAL140(ISO), EC 6.2.1.3
   ATP + CoA + H+ + fa1 -> PPi + AMP + fa1coa  (cytosol)
   Genes: peg.1370 or peg.1461 or peg.2758

707. 3-phenylpropionate transport via proton symport, reversible
   H+ [extracellular] + Phenylpropanoate [extracellular] <-> H+ [cytosol] + Phenylpropanoate [cytosol]
   Genes: peg.2355

708. deoxyguanosine transport in via proton symport
   H+ [extracellular] + Deoxyguanosine [extracellular] <-> H+ [cytosol] + Deoxyguanosine [cytosol]
   Genes: peg.2226 or peg.2714

709. Isethionate transport via ABC system
   H2O [cytosol] + ATP [cytosol] + Isethionate [extracellular] -> ADP [cytosol] + Phosphate [cytosol] + H+ [cytosol] + Isethionate [cytosol]
   Genes: peg.897 and peg.901

710. 2-oxoglutarate transport in via proton symport, EC 2.A.1.6.-
   2-Oxoglutarate [extracellular] + H+ [extracellular] <-> 2-Oxoglutarate [cytosol] + H+ [cytosol]
   Genes: peg.2417

711. chlorideion transport out via diffusion
   Cl- [extracellular] <-> Cl- [cytosol]
   Genes: peg.2222

712. allantoate amidinohydrolase (decarboxylating), EC 3.5.3.9
   H2O + 2 H+ + Allantoate -> CO2 + NH3 + Ureidoglycine  (cytosol)
   Genes: peg.433

713. Ureidoglycine aminohydrolase, EC 3.5.3.9
   H2O + Ureidoglycine <-> NH3 + Ureidoglycolate  (cytosol)
   Genes: peg.433

714. Ureidoglycolate amidohydrolase (decarboxylating), EC 3.5.3.19
   H2O + 2 H+ + Ureidoglycolate -> CO2 + 2 NH3 + Glyoxalate  (cytosol)
   Genes: peg.426

715. 3-Phospho-D-glyceroyl phosphate phosphohydrolase, EC 3.6.1.7
   H2O + 1,3-Bisphospho-D-glycerate -> Phosphate + 2 H+ + 3-Phosphoglycerate  (cytosol)
   Genes: peg.936

716. NADH dehydrogenase (ubiquinone-8 ), EC 1.6.5.3
   NADH + H+ + Ubiquinone-8 -> NAD + Ubiquinol-8  (cytosol)
   Genes: peg.1071

717. Dipeptide transport via ABC system (gly-glu)
   H2O [cytosol] + ATP [cytosol] + gly-glu-L [extracellular] -> ADP [cytosol] + Phosphate [cytosol] + H+ [cytosol] + gly-glu-L [cytosol]
   Genes: (peg.1193 and peg.1194 and peg.1195 and peg.1196 and peg.1197) or peg.1649 or (peg.2050 and peg.2051) or (peg.3605 and peg.3606 and peg.3607 and peg.3608 and peg.3609)

718. Spermidine-ABC transport, EC 3.6.3.31
   H2O [cytosol] + ATP [cytosol] + Spermidine [extracellular] -> ADP [cytosol] + Phosphate [cytosol] + H+ [cytosol] + Spermidine [cytosol]
   Genes: peg.1083 and peg.1084 and peg.1085 and peg.1086 and peg.765 and peg.766 and peg.767 and peg.768

719. manganese transport in via proton symport, EC 2.A.55.-.-
   Mn2+ [extracellular] + H+ [extracellular] -> Mn2+ [cytosol] + H+ [cytosol]
   Genes: peg.2225

720. formate transport in via proton symport
   Formate [extracellular] + H+ [extracellular] <-> Formate [cytosol] + H+ [cytosol]
   Genes: peg.868

721. formate dehydrogenase (quinone-8: 2 protons), EC 1.2.2.1
   Formate [cytosol] + 3 H+ [cytosol] + Ubiquinone-8 [cytosol] -> CO2 [cytosol] + 2 H+ [extracellular] + Ubiquinol-8 [cytosol]
   Genes: peg.1656 and peg.1657 and peg.1658 and peg.3242 and peg.3243 and peg.3244

722. Urea-1-carboxylate amidohydrolase, EC 3.5.1.54
   H2O + 3 H+ + Allophanate -> 2 CO2 + 2 NH3  (cytosol)
   Genes: peg.553

723. Manganese-ABC transport, EC 3.6.3.35, 3.A.1.15.-, 7.2.2.c
   H2O [cytosol] + ATP [cytosol] + Mn2+ [extracellular] -> ADP [cytosol] + Phosphate [cytosol] + Mn2+ [cytosol] + H+ [cytosol]
   Genes: peg.1723 and peg.1724 and peg.1725 and peg.1726

724. molybdate transport via ABC system, EC 3.6.3.29, 3.A.1.8.-
   H2O [cytosol] + ATP [cytosol] + Molybdate [extracellular] -> ADP [cytosol] + Phosphate [cytosol] + H+ [cytosol] + Molybdate [cytosol]
   Genes: peg.508 and peg.509 and peg.510

725. Glutathione:hydrogen-peroxide oxidoreductase, EC 1.11.1.9
   H2O2 + 2 GSH -> 2 H2O + Oxidized glutathione  (cytosol)
   Genes: peg.1452

726. glutathione:NADP+ oxidoreductase, EC 1.8.1.7
   NADP + 2 GSH <-> NADPH + H+ + Oxidized glutathione  (cytosol)
   Genes: peg.3646

727. glucuronate transport in via proton symport, EC 2.A.1.14.-
   H+ [extracellular] + Glucuronate [extracellular] <-> H+ [cytosol] + Glucuronate [cytosol]
   Genes: peg.2865

728. sulfoacetate transport via ABC system
   H2O [cytosol] + ATP [cytosol] + Sulfoacetate [extracellular] -> ADP [cytosol] + Phosphate [cytosol] + H+ [cytosol] + Sulfoacetate [cytosol]
   Genes: peg.897 and peg.901

729. Guanosine ion-coupled transport
   H+ [extracellular] + Guanosine [extracellular] <-> H+ [cytosol] + Guanosine [cytosol]
   Genes: peg.2714

730. (S)-3-Hydroxyhexadecanoyl-CoA:NAD+ oxidoreductase, EC 1.1.1.35
   NAD + (S)-3-Hydroxyhexadecanoyl-CoA <-> NADH + H+ + 3-Oxopalmitoyl-CoA  (cytosol)
   Genes: peg.2191 or peg.3288

731. EX_pro_L_e
   L-Proline [extracellular] <-> L-Proline [cytosol]
   Genes: peg.3109

732. L-proline transport in via proton symport
   H+ [extracellular] + L-Proline [extracellular] <-> H+ [cytosol] + L-Proline [cytosol]
   Genes: peg.3109

733. D-serine transport in/out via proton symport, EC 2.A.3.1.-
   H+ [extracellular] + D-Serine [extracellular] <-> H+ [cytosol] + D-Serine [cytosol]
   Genes: peg.3928

734. Zinc-ABC transport, EC 3.A.1.15.-, 7.2.2.s
   H2O [cytosol] + ATP [cytosol] + Zn2+ [extracellular] -> ADP [cytosol] + Phosphate [cytosol] + Zn2+ [cytosol] + H+ [cytosol]
   Genes: peg.1697 and peg.1698 and peg.1699

735. Uridine ion-coupled transport
   H+ [extracellular] + Uridine [extracellular] <-> H+ [cytosol] + Uridine [cytosol]
   Genes: peg.2226 or peg.2714

736. sn-Glycerol ABC transport, EC 3.6.3.20, 7.6.2.j
   H2O [cytosol] + ATP [cytosol] + Glycerol-3-phosphate [extracellular] -> ADP [cytosol] + Phosphate [cytosol] + H+ [cytosol] + Glycerol-3-phosphate [cytosol]
   Genes: peg.3699 and peg.3700 and peg.3701

737. L-lysine reversible transport via proton symport
   L-Lysine [extracellular] + H+ [extracellular] -> L-Lysine [cytosol] + H+ [cytosol]
   Genes: peg.2026

738. L-Histidine-ABC transport, EC 3.6.3.21
   H2O [cytosol] + ATP [cytosol] + L-Histidine [extracellular] -> ADP [cytosol] + Phosphate [cytosol] + H+ [cytosol] + L-Histidine [cytosol]
   Genes: peg.2161 and peg.2162 and peg.2163 and peg.2164

739. potassium transport out via proton antiport, EC 2.A.37.-.-
   H+ [extracellular] + K+ [cytosol] <-> H+ [cytosol] + K+ [extracellular]
   Genes: peg.3040 or peg.3285

740. (S)-Hydroxyoctanoyl-CoA:NAD+ oxidoreductase, EC 1.1.1.35
   NAD + (S)-Hydroxyoctanoyl-CoA <-> NADH + H+ + 3-Oxooctanoyl-CoA  (cytosol)
   Genes: peg.2191 or peg.3288

741. 4-Nitrophenyl phosphate phosphohydrolase, EC 3.1.3.1
   H2O + 4-Nitrophenyl phosphate -> Phosphate + H+ + PNP  (cytosol)
   Genes: peg.233

742. FACOAL150(anteiso), EC 6.2.1.3
   ATP + CoA + H+ + fa4 -> PPi + AMP + fa4coa  (cytosol)
   Genes: peg.1370 or peg.1461 or peg.2758

743. (S)-3-hydroxyacyl-CoA:NAD+ oxidoreductase, EC 1.1.1.35
   NAD + (3S)-3-Hydroxyadipyl-CoA <-> NADH + H+ + 3-Oxoadipyl-CoA  (cytosol)
   Genes: peg.2191 or peg.3288

744. (S)-3-Hydroxydodecanoyl-CoA:NAD+ oxidoreductase, EC 1.1.1.35
   NAD + (S)-3-Hydroxydodecanoyl-CoA <-> NADH + H+ + 3-Oxododecanoyl-CoA  (cytosol)
   Genes: peg.2191 or peg.3288

745. Dipeptide transport via ABC system (cgly), EC 3.6.3.23, 3.A.1.5.-
   H2O [cytosol] + ATP [cytosol] + Cys-Gly [extracellular] -> ADP [cytosol] + Phosphate [cytosol] + H+ [cytosol] + Cys-Gly [cytosol]
   Genes: (peg.1193 and peg.1194 and peg.1195 and peg.1196 and peg.1197) or peg.1649 or (peg.2050 and peg.2051) or (peg.3605 and peg.3606 and peg.3607 and peg.3608 and peg.3609)

746. Arsenate transporter
   Arsenate [cytosol] -> Arsenate [extracellular]
   Genes: peg.3642

747. palmitoyl-lipoteichoic acid synthesis (n=24), linked, N-acetylglucosamine substituted, EC 2.7.8.-
   24 UDP-N-acetylglucosamine + Palmitoyllipoteichoic acid (n=24), linked, unsubstituted <-> 24 UDP + Palmitoyllipoteichoic acid (n=24), linked, N-acetyl-D-glucosamine  (cytosol)
   Genes: peg.3350

748. myristoyl-lipoteichoic acid synthesis (n=24), linked, N-acetylglucosamine substituted, EC 2.7.8.-
   24 UDP-N-acetylglucosamine + Myristoyllipoteichoic acid (n=24), linked, unsubstituted <-> 24 UDP + Myristoyllipoteichoic acid (n=24), linked, N-acetyl-D-glucosamine  (cytosol)
   Genes: peg.3350

749. FACOAL150(ISO), EC 6.2.1.3
   ATP + CoA + H+ + fa3 -> PPi + AMP + fa3coa  (cytosol)
   Genes: peg.1370 or peg.1461 or peg.2758

750. Thymidine ion-coupled transport
   H+ [extracellular] + Thymidine [extracellular] <-> H+ [cytosol] + Thymidine [cytosol]
   Genes: peg.2226 or peg.2714

751. anteisoheptadecanoyl-lipoteichoic acid synthesis (n=24), linked, N-acetylglucosamine substituted, EC 2.7.8.-
   24 UDP-N-acetylglucosamine + Anteisoheptadecanoyllipoteichoic acid (n=24), linked, unsubstituted <-> 24 UDP + Anteisoheptadecanoyllipoteichoic acid (n=24), linked, N-acetyl-D-glucosamine  (cytosol)
   Genes: peg.3350

752. trans,trans-Farnesyl-diphosphate:isopentenyl-diphosphate, EC 2.5.1.29
   Isopentenyldiphosphate + Farnesyldiphosphate -> PPi + Geranylgeranyl diphosphate  (cytosol)
   Genes: peg.2954

753. GGTT, EC 2.5.1.81
   Isopentenyldiphosphate + Geranylgeranyl diphosphate -> PPi + pendp  (cytosol)
   Genes: peg.2954

754. PPTT, EC 2.5.1.33
   Isopentenyldiphosphate + pendp -> PPi + all-trans-Hexaprenyl diphosphate  (cytosol)
   Genes: peg.2954

755. trans-hexaprenyltranstransferase, EC 2.5.1.30
   Isopentenyldiphosphate + all-trans-Hexaprenyl diphosphate -> PPi + all-trans-Heptaprenyl diphosphate  (cytosol)
   Genes: peg.2954

756. rxn12008, EC 2.5.1.-
   Isopentenyldiphosphate + all-trans-Heptaprenyl diphosphate -> PPi + Farnesylfarnesylgeraniol  (cytosol)
   Genes: peg.2954

757. 1,4-dihydroxy-2-naphthoate octaprenyltransferase, EC 2.5.1.74
   H+ + 1-4-Dihydroxy-2-naphthoate + Farnesylfarnesylgeraniol -> CO2 + PPi + 2-Demethylmenaquinol 8  (cytosol)
   Genes: peg.3206

758. adenylate kinase (Inorganic triphosphate), EC 2.7.4.3
   AMP + H+ + Triphosphate <-> ADP + PPi  (cytosol)
   Genes: peg.403